SRR9205701.asm1 (Gibbons-Lab/2021_microbiome_course_data): Redox Metabolism
Organism: an organism or community that the file does not name
4 reactions and 4 genes.
The model file names no subsystems; reactions are grouped by the subsystem or pathway that their identifiers have in BiGG, VMH, KEGG or MetaCyc, so a group may be only a fragment of its pathway.

- 2 H+ [cytosol] + Menaquinol 8 [cytosol] + 0.5 O2 [cytosol] -> H2O [cytosol] + 2 H+ [extracellular space] + Menaquinone 8 [cytosol]. CYTBD2, encoded by k141_21_145 and k141_31_70.
- Ethanolamine + Reduced FMN + O2 -> Acetaldehyde + FMN C17H19N4O9P + Nitrite + 6 H+ in the cytosol. Nitronate Monooxygenase, encoded by k141_15_20.
- Carboxymycobactin T (R=8 carbon, final carbon is carboxyl group) [cytosol] + Iron (Fe3+) [extracellular space] -> Iron(III) chelated carboxymycobactin T (R=8 carbon, final carbon is carboxyl group) [cytosol]. CMCBTFL, encoded by k141_14_11.
- Iron(III) chelated carboxymycobactin T (R=8 carbon, final carbon is carboxyl group) -> Carboxymycobactin T (R=8 carbon, final carbon is carboxyl group) + Iron (Fe3+) + H+ in the cytosol. CMCBTFU, encoded by k141_14_11.